One subsystem of Bacteroides (TobyL98/RP2_gutFBA), a genome-scale metabolic model of Phocaeicola vulgatus ATCC 8482: 27 reactions and 21 genes.

1. N-acetylornithine carbamoyltransferase
   Carbamoyl phosphate + N(2)-acetyl-L-ornithine => hydrogenphosphate + N-Acetyl-L-citrulline  (cytosol)
   Genes: 435590.9.peg.566

2. acetylornithine transaminase, EC 2.6.1.11
   2-Oxoglutarate + N(2)-acetyl-L-ornithine <=> L-glutamate(1-) + 2-acetamido-5-oxopentanoate  (cytosol)
   Genes: 435590.12.peg.628

3. glutamate 5-kinase, EC 2.7.2.11
   L-glutamate(1-) + ATP => ADP + L-Glutamate 5-phosphate  (cytosol)
   Genes: 435590.12.peg.586

4. Glutamate-5-semialdehyde dehydrogenase, reversible
   proton + Nicotinamide adenine dinucleotide phosphate - reduced + L-Glutamate 5-phosphate <=> Nicotinamide adenine dinucleotide phosphate + hydrogenphosphate + L-Glutamate 5-semialdehyde  (cytosol)
   Genes: 435590.12.peg.585

5. ornithine transacetylase, EC 2.3.1.35
   L-glutamate(1-) + N(2)-acetyl-L-ornithine <=> N-acetyl-L-glutamate(2-) + Ornithine  (cytosol)
   Genes: 435590.12.peg.1593

6. acetylglutamate kinase, EC 2.7.2.8
   ATP + N-acetyl-L-glutamate(2-) => ADP + N-acetyl-L-gamma-glutamyl phosphate(3-)  (cytosol)
   Genes: 435590.12.peg.1430

7. putative succinylornthine synthesis (hypothetical reaction)
   Ornithine + Succinate => Water + N2-Succinyl-L-ornithine  (cytosol)

8. N-succinyl-L-ornithine transcarbamylase
   Carbamoyl phosphate + N2-Succinyl-L-ornithine => hydrogenphosphate + N-succinyl-L-citrulline  (cytosol)

9. N-succinyl-L-citrulline desuccinylase (spontaneous)
   Water + N-succinyl-L-citrulline => proton + L-citrulline + Succinate  (cytosol)

10. ornithine transaminase, EC 2.6.1.13
   2-Oxoglutarate + Ornithine => L-glutamate(1-) + L-Glutamate 5-semialdehyde  (cytosol)
   Genes: 435590.12.peg.2394

11. Adenosylmethionine decarboxylase
   proton + S-Adenosyl-L-methionine <=> carbon dioxide + S-Adenosylmethioninamine  (cytosol)

12. amidase, EC 3.5.1.4
   Water + 4-Guanidinobutanamide => Ammonium + 4-Guanidinobutanoate  (cytosol)
   Genes: 435590.12.peg.3434

13. amidase, EC 3.5.1.11, 3.5.1.4
   Water + 2-Phenylacetamide => Ammonium + phenylacetate  (cytosol)
   Genes: 435590.12.peg.3434

14. amidase, EC 3.5.1.4
   Water + Acetamide => acetate + Ammonium  (cytosol)
   Genes: 435590.12.peg.3434

15. amidase, EC 3.5.1.4
   Water + Acrylamide => Ammonium + acrylate  (cytosol)
   Genes: 435590.12.peg.3434

16. arginine decarboxylase, EC 4.1.1.19
   proton + L-argininium(1+) => carbon dioxide + agmatinium(2+)  (cytosol)
   Genes: 435590.12.peg.1429

17. Agmantine deiminase
   Water + agmatinium(2+) => Ammonium + N-Carbamoylputrescine  (cytosol)
   Genes: 435590.12.peg.3435

18. N-Carbamoylputrescine amidase
   2 proton + Water + N-Carbamoylputrescine => carbon dioxide + Ammonium + Putrescine  (cytosol)
   Genes: 435590.12.peg.3434

19. L-erythro-4-Hydroxyglutamate:2-oxoglutarate aminotransferase, EC 2.6.1.23
   2-Oxoglutarate + erythro-4-hydroxy-L-glutamate(1-) => L-glutamate(1-) + 4-hydroxy-2-oxoglutarate(2-)  (cytosol)
   Genes: 435590.12.peg.2424 or 435590.12.peg.935 or 435590.12.peg.2206 or 435590.12.peg.150 or 435590.12.peg.4120 or 435590.12.peg.4455

20. 2-dehydro-3-deoxy-phosphogluconate aldolase, EC 4.1.3.16, 4.1.3.42
   4-hydroxy-2-oxoglutarate(2-) <=> pyruvate + glyoxylate  (cytosol)
   Genes: 435590.12.peg.3257 and 435590.12.peg.3257

21. methylthioadenosine nucleosidase, EC 3.2.2.16, 3.2.2.9
   Water + 5-Methylthioadenosine => Adenine + 5-Methylthio-D-ribose  (cytosol)
   Genes: 435590.12.peg.943 and 435590.12.peg.943

22. L-ProlineNADP+ 5-oxidoreductase
   Nicotinamide adenine dinucleotide phosphate + L-proline <=> 2 proton + Nicotinamide adenine dinucleotide phosphate - reduced + 1-Pyrroline-5-carboxylate  (cytosol)
   Genes: 435590.12.peg.627

23. L-ProlineNAD+ 5-oxidoreductase, EC 1.5.1.2, 1.5.99.8
   Nicotinamide adenine dinucleotide + L-proline => 2 proton + Nicotinamide adenine dinucleotide - reduced + 1-Pyrroline-5-carboxylate  (cytosol)
   Genes: 435590.12.peg.627

24. Proline dehydrogenase, EC 1.5.-.-, 1.5.99.8
   Flavin adenine dinucleotide oxidized + L-proline => proton + 1-Pyrroline-5-carboxylate + Flavin adenine dinucleotide reduced  (cytosol)
   Genes: 435590.12.peg.3839

25. Proline dehydrogenase (trans-4-Hydroxy-L-proline)
   Flavin adenine dinucleotide oxidized + trans-4-hydroxy-L-proline <=> proton + Flavin adenine dinucleotide reduced + L-1-Pyrroline-3-hydroxy-5-carboxylate  (cytosol)
   Genes: 435590.12.peg.3839

26. Spermidine acetyltransferase, EC 2.3.1.57
   Acetyl-CoA + Spermidine => proton + Coenzyme A + N(1)-acetylspermidinium(2+)  (cytosol)
   Genes: 435590.12.peg.3172

27. Spermidine acetyltransferase (N8), EC 2.3.1.57, 2.6.1.29
   Acetyl-CoA + Spermidine => proton + Coenzyme A + N(8)-acetylspermidinium(2+)  (cytosol)
   Genes: 435590.12.peg.3172

Genes: 435590.12.peg.1430, 435590.9.peg.566, 435590.12.peg.628, 435590.12.peg.3435, 435590.12.peg.3434, 435590.12.peg.1429, 435590.12.peg.3257, 435590.12.peg.2424, 435590.12.peg.935, 435590.12.peg.2206, 435590.12.peg.150, 435590.12.peg.4120, 435590.12.peg.4455, 435590.12.peg.585, 435590.12.peg.586, 435590.12.peg.943, 435590.12.peg.2394, 435590.12.peg.1593, 435590.12.peg.627, 435590.12.peg.3839, 435590.12.peg.3172

Subsystem: Arginine and Proline Metabolism